SRR9275498.asm1 (Gibbons-Lab/2021_microbiome_course_data): PHAs Metabolism
Organism: an organism or community that the file does not name
73 reactions and 1 gene.
The model file names no subsystems; reactions are grouped by the subsystem or pathway that their identifiers have in BiGG, VMH, KEGG or MetaCyc, so a group may be only a fragment of its pathway.

1. 3R  3 Hydroxyacyl CoANADP oxidoreductase
   3 oxo 4Z decenoyl CoA + H+ + NADPH <=> 3 Hydroxy 4Z decenoyl CoA + NADP+  (cytosol)

2. 3 hydroxyacyl Coa dehydratase   R  3 hydroxy  4Z  decenyl CoA
   3 Hydroxy 4Z decenoyl CoA <=> 2 trans 4 cis decadienoyl CoA + H2O  (cytosol)

3. R hydroxy phenyl acyl CoA thioesterase  C101
   3 Hydroxy 4Z decenoyl CoA + H2O => 3 Hydroxy 4Z decenic acid + CoA + H+  (cytosol)
   Genes: k141_73_268

4. R 3 Hydroxyacid Acyl CoA Synthetase  C101
   3 Hydroxy 4Z decenic acid + ATP + CoA => 3 Hydroxy 4Z decenoyl CoA + AMP + Diphosphate  (cytosol)

5. R  Hydroxyacyl CoANADP oxidoreductase
   3 oxo 5Z tetradecenyl CoA + H+ + NADPH <=> 3 hydroxy 5Z tetradecenyl CoA + NADP+  (cytosol)

6. 3 hydroxyacyl Coa dehydratase   3R  3 hydroxy  5Z  tetradecenyl CoA
   3 hydroxy 5Z tetradecenyl CoA <=> H2O + Trans cis tetradeca 2 5 dienoyl CoA  (cytosol)

7. R hydroxy acyl CoA thioesterase  C141
   3 hydroxy 5Z tetradecenyl CoA + H2O => 3 hydroxy 5Z tetradecenic acid + CoA + H+  (cytosol)
   Genes: k141_73_268

8. R 3 Hydroxyacid Acyl CoA Synthetase  C141
   3 hydroxy 5Z tetradecenic acid + ATP + CoA => 3 hydroxy 5Z tetradecenyl CoA + AMP + Diphosphate  (cytosol)

9. 3R  3 Hydroxyacyl CoANADP oxidoreductase
   3 oxoheptanoyl CoA + H+ + NADPH <=> 3 Hydroxyheptanoyl CoA + NADP+  (cytosol)

10. 3 hydroxyacyl Coa dehydratase   3R  3 hydroxyheptanoyl CoA
   3 Hydroxyheptanoyl CoA <=> H2O + Hep 2 enoyl CoA  (cytosol)

11. R hydroxy acyl CoA thioesterase  C70
   3 Hydroxyheptanoyl CoA + H2O => 3 hydroxyheptanoic acid + CoA + H+  (cytosol)
   Genes: k141_73_268

12. R 3 Hydroxyacid Acyl CoA Synthetase  C70
   3 hydroxyheptanoic acid + ATP + CoA => 3 Hydroxyheptanoyl CoA + AMP + Diphosphate  (cytosol)

13. 3R  3 Hydroxyacyl CoANADP oxidoreductase
   3 Oxononanoyl CoA + H+ + NADPH <=> 3 Hydroxynonanoyl CoA + NADP+  (cytosol)

14. 3 hydroxyacyl Coa dehydratase   3R  3 hydroxynonanoyl CoA
   3 Hydroxynonanoyl CoA <=> H2O + Nona 2 enoyl CoA  (cytosol)

15. R hydroxy acyl CoA thioesterase  C90
   3 Hydroxynonanoyl CoA + H2O => 3 hydroxynonanoic acid + CoA + H+  (cytosol)
   Genes: k141_73_268

16. R 3 Hydroxyacid Acyl CoA Synthetase  C90
   3 hydroxynonanoic acid + ATP + CoA => 3 Hydroxynonanoyl CoA + AMP + Diphosphate  (cytosol)

17. R  Hydroxyacyl CoANADP oxidoreductase
   3 Oxophenyldecanoyl CoA + H+ + NADPH <=> 3 Hydroxyphenyldecanoyl CoA + NADP+  (cytosol)

18. 3 hydroxyacyl Coa dehydratase   3R  3 hydroxyphenyldecanoyl CoA
   3 Hydroxyphenyldecanoyl CoA <=> H2O + Phenyl deca 2 enoyl CoA  (cytosol)

19. R hydroxy phenyl acyl CoA thioesterase  Phenyl C100
   3 Hydroxyphenyldecanoyl CoA + H2O => 3 Hydroxy 10 phenyldecanoic acid + CoA + H+  (cytosol)
   Genes: k141_73_268

20. R 3 Hydroxyacid Acyl CoA Synthetase  Phenyl C100
   3 Hydroxy 10 phenyldecanoic acid + ATP + CoA => 3 Hydroxyphenyldecanoyl CoA + AMP + Diphosphate  (cytosol)

21. R  Hydroxyacyl CoANADP oxidoreductase
   3 Oxophenylbutanoyl CoA + H+ + NADPH <=> 3 Hydroxyphenylbutanoyl CoA + NADP+  (cytosol)

22. 3 hydroxyacyl Coa dehydratase   3R  3 hydroxyphenylbutanoyl CoA
   3 Hydroxyphenylbutanoyl CoA <=> H2O + 4 Phenyl but 2 enoyl CoA  (cytosol)

23. R hydroxy phenyl acyl CoA thioesterase  Phenyl C40
   3 Hydroxyphenylbutanoyl CoA + H2O => 3 Hydroxyphenylbutanoic acid + CoA + H+  (cytosol)
   Genes: k141_73_268

24. R 3 Hydroxyacid Acyl CoA Synthetase  Phenyl C40
   3 Hydroxyphenylbutanoic acid + ATP + CoA => 3 Hydroxyphenylbutanoyl CoA + AMP + Diphosphate  (cytosol)

25. R  Hydroxyacyl CoANADP oxidoreductase
   3 Oxophenylpentanoyl CoA + H+ + NADPH <=> 3 Hydroxyphenylpentanoyl CoA + NADP+  (cytosol)

26. 3 hydroxyacyl Coa dehydratase   3R  3 hydroxyphenylpentanoyl CoA
   3 Hydroxyphenylpentanoyl CoA <=> H2O + Phenyl pent 2 enoyl CoA  (cytosol)

27. R hydroxy phenyl acyl CoA thioesterase  Phenyl C50
   3 Hydroxyphenylpentanoyl CoA + H2O => 3 Hydroxy 5 phenylpentanoic acic + CoA + H+  (cytosol)
   Genes: k141_73_268

28. R 3 Hydroxyacid Acyl CoA Synthetase  Phenyl C50
   3 Hydroxy 5 phenylpentanoic acic + ATP + CoA => 3 Hydroxyphenylpentanoyl CoA + AMP + Diphosphate  (cytosol)

29. R  Hydroxyacyl CoANADP oxidoreductase
   3 Oxophenylhexanoyl CoA + H+ + NADPH <=> 3 Hydroxyphenylhexanoyl CoA + NADP+  (cytosol)

30. 3 hydroxyacyl Coa dehydratase   3R  3 hydroxyphenylhexanoyl CoA
   3 Hydroxyphenylhexanoyl CoA <=> H2O + Phenyl hexa 2 enoyl CoA  (cytosol)

31. R hydroxy phenyl acyl CoA thioesterase  Phenyl C60
   3 Hydroxyphenylhexanoyl CoA + H2O => 3 Hydroxy 6 phenylhexanoic acid + CoA + H+  (cytosol)
   Genes: k141_73_268

32. R 3 Hydroxyacid Acyl CoA Synthetase  Phenyl C60
   3 Hydroxy 6 phenylhexanoic acid + ATP + CoA => 3 Hydroxyphenylhexanoyl CoA + AMP + Diphosphate  (cytosol)

33. R  Hydroxyacyl CoANADP oxidoreductase
   3 Oxophenylheptanoyl CoA + H+ + NADPH <=> 3 Hydroxyphenylheptanoyl CoA + NADP+  (cytosol)

34. 3 hydroxyacyl Coa dehydratase   3R  3 hydroxyphenylheptanoyl CoA
   3 Hydroxyphenylheptanoyl CoA <=> H2O + Phenyl hepta 2 enoyl CoA  (cytosol)

35. R hydroxy phenyl acyl CoA thioesterase  Phenyl C70
   3 Hydroxyphenylheptanoyl CoA + H2O => 3 Hydroxy 7 phenylheptanoic acid + CoA + H+  (cytosol)
   Genes: k141_73_268

36. R 3 Hydroxyacid Acyl CoA Synthetase  Phenyl C70
   3 Hydroxy 7 phenylheptanoic acid + ATP + CoA => 3 Hydroxyphenylheptanoyl CoA + AMP + Diphosphate  (cytosol)

37. R  Hydroxyacyl CoANADP oxidoreductase
   3 Oxophenyloctanoyl CoA + H+ + NADPH <=> 3 Hydroxyphenyloctanoyl CoA + NADP+  (cytosol)

38. 3 hydroxyacyl Coa dehydratase   3R  3 hydroxyphenyloctanoyl CoA
   3 Hydroxyphenyloctanoyl CoA <=> H2O + Phenyl octa 2 enoyl CoA  (cytosol)

39. R hydroxy phenyl acyl CoA thioesterase  Phenyl C80
   3 Hydroxyphenyloctanoyl CoA + H2O => 3 Hydroxy 8 phenyloctanoic acid + CoA + H+  (cytosol)
   Genes: k141_73_268

40. R 3 Hydroxyacid Acyl CoA Synthetase  Phenyl C80
   3 Hydroxy 8 phenyloctanoic acid + ATP + CoA => 3 Hydroxyphenyloctanoyl CoA + AMP + Diphosphate  (cytosol)

41. R  Hydroxyacyl CoANADP oxidoreductase
   3 Oxophenylnonanoyl CoA + H+ + NADPH <=> 3 Hydroxyphenylnonanoyl CoA + NADP+  (cytosol)

42. 3 hydroxyacyl Coa dehydratase   3R  3 hydroxyphenylnonanoyl CoA
   3 Hydroxyphenylnonanoyl CoA <=> H2O + Phenyl nona 2 enoyl CoA  (cytosol)

43. R hydroxy phenyl acyl CoA thioesterase  Phenyl C90
   3 Hydroxyphenylnonanoyl CoA + H2O => 3 Hydroxy 9 phenylnonanoic acid + CoA + H+  (cytosol)
   Genes: k141_73_268

44. R 3 Hydroxyacid Acyl CoA Synthetase  Phenyl C90
   3 Hydroxy 9 phenylnonanoic acid + ATP + CoA => 3 Hydroxyphenylnonanoyl CoA + AMP + Diphosphate  (cytosol)

45. R  Hydroxyacyl CoANADP oxidoreductase
   3 Oxo 6 acetylthiohexanoyl CoA + H+ + NADPH <=> 3 Hydroxy 6 acetylthiohexanoyl CoA + NADP+  (cytosol)

46. 3 hydroxyacyl Coa dehydratase   3R  3 hydroxy 6 acetylthiohexanoyl CoA
   3 Hydroxy 6 acetylthiohexanoyl CoA <=> 6 acetylthiohex 2 enoyl CoA + H2O  (cytosol)

47. R hydroxy acetylthio acyl CoA thioesterase  Acetylthio C60
   3 Hydroxy 6 acetylthiohexanoyl CoA + H2O => 3 Hydroxy 6acetylthiohexanoic acid + CoA + H+  (cytosol)
   Genes: k141_73_268

48. R 3 Hydroxyacid Acyl CoA Synthetase  Acetylthio C60
   3 Hydroxy 6acetylthiohexanoic acid + ATP + CoA => 3 Hydroxy 6 acetylthiohexanoyl CoA + AMP + Diphosphate  (cytosol)

49. R 3 Hydroxyacid Acyl CoA Synthetase  C100
   3 hydroxydecanoic acid + ATP + CoA => (R)-Hydroxydecanoyl-CoA + AMP + Diphosphate  (cytosol)

50. R hydroxy acyl CoA thioesterase  C100
   (R)-Hydroxydecanoyl-CoA + H2O => 3 hydroxydecanoic acid + CoA + H+  (cytosol)
   Genes: k141_73_268

51. R 3 Hydroxyacid Acyl CoA Synthetase  C120
   3 Hydroxydodecanoic acid + ATP + CoA => (R)-3-Hydroxydodecanoyl-CoA + AMP + Diphosphate  (cytosol)

52. R hydroxy acyl CoA thioesterase  C120
   (R)-3-Hydroxydodecanoyl-CoA + H2O => 3 Hydroxydodecanoic acid + CoA + H+  (cytosol)
   Genes: k141_73_268

53. R 3 Hydroxyacid Acyl CoA Synthetase  C121
   3 Hydroxydodecanoic 5 en acid + ATP + CoA => (R)-Hydroxydodecanoyl-5-en-CoA + AMP + Diphosphate  (cytosol)

54. R hydroxy acyl CoA thioesterase  C121
   (R)-Hydroxydodecanoyl-5-en-CoA + H2O => 3 Hydroxydodecanoic 5 en acid + CoA + H+  (cytosol)
   Genes: k141_73_268

55. R 3 Hydroxyacid Acyl CoA Synthetase  C121d6
   3 Hydroxydodecanoic 6 en acid + ATP + CoA => 3 hydroxy 6Z dodedecenyl CoA + AMP + Diphosphate  (cytosol)

56. R hydroxy acyl CoA thioesterase  C121d6
   3 hydroxy 6Z dodedecenyl CoA + H2O => 3 Hydroxydodecanoic 6 en acid + CoA + H+  (cytosol)
   Genes: k141_73_268

57. R 3 Hydroxyacid Acyl CoA Synthetase  C140
   3 Hydroxytetradecanoic acid + ATP + CoA => (R)-3-hydroxytetradecanoyl-coa + AMP + Diphosphate  (cytosol)

58. R hydroxy acyl CoA thioesterase  C140
   (R)-3-hydroxytetradecanoyl-coa + H2O => 3 Hydroxytetradecanoic acid + CoA + H+  (cytosol)
   Genes: k141_73_268

59. R 3 Hydroxyacid Acyl CoA Synthetase  C141
   3 hydroxy cis myristol 7 en + ATP + CoA => (R)-3-hydroxy-cis-myristol-7-eoyl-CoA + AMP + Diphosphate  (cytosol)

60. R hydroxy acyl CoA thioesterase  C141
   (R)-3-hydroxy-cis-myristol-7-eoyl-CoA + H2O => 3 hydroxy cis myristol 7 en + CoA + H+  (cytosol)
   Genes: k141_73_268

61. R 3 Hydroxyacid Acyl CoA Synthetase  C142
   3 hydroxy 5Z 8Z tetradecedienic acid + ATP + CoA => 3 hydroxy 5Z 8Z tetradecedienyl CoA + AMP + Diphosphate  (cytosol)

62. 3 hydroxyacyl Coa dehydratase   3R  3 hydroxy 5Z 8Z  tetradecedienyl CoA
   3 hydroxy 5Z 8Z tetradecedienyl CoA <=> H2O + Trans cis cis tetradec 2 5 8 trienoyl CoA  (cytosol)

63. R hydroxy acyl CoA thioesterase  C142
   3 hydroxy 5Z 8Z tetradecedienyl CoA + H2O => 3 hydroxy 5Z 8Z tetradecedienic acid + CoA + H+  (cytosol)
   Genes: k141_73_268

64. R 3 Hydroxyacid Acyl CoA Synthetase  C160
   3 Hydroxyhexadecanoic acid + ATP + CoA => 3 Hydroxyhexadecanoyl CoA + AMP + Diphosphate  (cytosol)

65. R hydroxy acyl CoA thioesterase  C160
   3 Hydroxyhexadecanoyl CoA + H2O => 3 Hydroxyhexadecanoic acid + CoA + H+  (cytosol)
   Genes: k141_73_268

66. R 3 Hydroxyacid Acyl CoA Synthetase  C50
   3 Hydroxypentanoic acid + ATP + CoA => 3 Hydroxpypentoyl CoA + AMP + Diphosphate  (cytosol)

67. R hydroxy acyl CoA thioesterase  C50
   3 Hydroxpypentoyl CoA + H2O => 3 Hydroxypentanoic acid + CoA + H+  (cytosol)
   Genes: k141_73_268

68. R 3 Hydroxyacid Acyl CoA Synthetase  C60
   3 hydroxyhexanoic acid + ATP + CoA => (R)-Hydroxyhexanoyl-CoA + AMP + Diphosphate  (cytosol)

69. R hydroxy acyl CoA thioesterase  C60
   (R)-Hydroxyhexanoyl-CoA + H2O => 3 hydroxyhexanoic acid + CoA + H+  (cytosol)
   Genes: k141_73_268

70. R 3 Hydroxyacid Acyl CoA Synthetase  C80
   3 hydroxyoctanoic acid + ATP + CoA => (R)-Hydroxyoctanoyl-CoA + AMP + Diphosphate  (cytosol)

71. R hydroxy acyl CoA thioesterase  C80
   (R)-Hydroxyoctanoyl-CoA + H2O => 3 hydroxyoctanoic acid + CoA + H+  (cytosol)
   Genes: k141_73_268

72. R 3 Hydroxyacid Acyl CoA Synthetase  Acetylthio C40
   3 Hydroxy 4 acetylthiobutanoic acid + ATP + CoA => 3 Hydroxy 4 acetylthiobutanyl CoA + AMP + Diphosphate  (cytosol)

73. R hydroxy acetylthio acyl CoA thioesterase  Acetylthio C40
   3 Hydroxy 4 acetylthiobutanyl CoA + H2O => 3 Hydroxy 4 acetylthiobutanoic acid + CoA + H+  (cytosol)
   Genes: k141_73_268